Glycerolipid metabolism - Xanthomonas euvesicatoria pv. vesicatoria
KEGG pathway xcv00561
Organism: Xanthomonas euvesicatoria pv. vesicatoria (Prokaryotes > Bacteria > other Gammaproteobacteria > Xanthomonas)
Projected from a reference pathway through KEGG orthologs, so not all of it need apply to this organism.
Class: Metabolism > Lipid metabolism

Reactions
- sn-Glycerol 3-phosphate => 1-Acyl-sn-glycerol 3-phosphate. sn-Glycerol 3-phosphate + Acyl-CoA <=> 1-Acyl-sn-glycerol 3-phosphate + CoA (R00851, EC 2.3.1.15). Catalysed by glycerol-3-phosphate O-acyltransferase: plsB (XCV4371).
- 1-Acyl-sn-glycerol 3-phosphate => Phosphatidate. Phosphatidate + CoA <=> 1-Acyl-sn-glycerol 3-phosphate + Acyl-CoA (R02241, EC 2.3.1.51). Catalysed by 1-acyl-sn-glycerol-3-phosphate acyltransferase: XCV4187.
- Glycerol => sn-Glycerol 3-phosphate. ATP + Glycerol <=> ADP + sn-Glycerol 3-phosphate (R00847, EC 2.7.1.30). Catalysed by glycerol kinase: glpK (XCV0372).
- 1,2-Diacyl-sn-glycerol => Phosphatidate. ATP + 1,2-Diacyl-sn-glycerol <=> ADP + Phosphatidate (R02240, EC 2.7.1.107). Catalysed by diacylglycerol kinase (ATP): dgkA (XCV0890).
- D-Glyceraldehyde <=> D-Glycerate. D-Glyceraldehyde + NAD+ + H2O <=> D-Glycerate + NADH + H+ (R01752, EC 1.2.1.3). Catalysed by aldehyde dehydrogenase (NAD+): XCV0917, XCV4345.
- D-Glycerate => 2-Phospho-D-glycerate. D-Glycerate + ATP <=> 2-Phospho-D-glycerate + ADP (R08572, EC 2.7.1.165). Catalysed by glycerate 2-kinase: glxK (XCV4472).
- Glycerol <=> D-Glyceraldehyde. Glycerol + NADP+ <=> D-Glyceraldehyde + NADPH + H+ (R01041, EC 1.1.1.2). Catalysed by alcohol dehydrogenase (NADP+): XCV0034.
